SRR9220096.asm1 (Gibbons-Lab/2021_microbiome_course_data): Histidine metabolism
Organism: an organism or community that the file does not name
16 reactions and 12 genes.
The model file names no subsystems; reactions are grouped by the subsystem or pathway that their identifiers have in BiGG, VMH, KEGG or MetaCyc, so a group may be only a fragment of its pathway.

reaction | equation | compartment | EC | gene rule | PMID
Phosphoribosylpyrophosphate synthetase | ATP + Alpha-D-Ribose 5-phosphate ⇌ AMP + H+ + 5-Phospho-alpha-D-ribose 1-diphosphate | cytosol | 2.7.6.1 | k141_72_139 | -
ATP phosphoribosyltransferase | ATP + 5-Phospho-alpha-D-ribose 1-diphosphate → Diphosphate + 1-(5-Phosphoribosyl)-ATP | cytosol | 2.4.2.17 | k141_35_52 | -
Phosphoribosyl-ATP pyrophosphatase | H2O + 1-(5-Phosphoribosyl)-ATP → H+ + Diphosphate + 1-(5-Phosphoribosyl)-AMP | cytosol | 3.6.1.31 | k141_35_44 or k141_35_45 or k141_35_51 | -
Phosphoribosyl-AMP cyclohydrolase | H2O + 1-(5-Phosphoribosyl)-AMP → 1-(5-Phosphoribosyl)-5-[(5-phosphoribosylamino)methylideneamino]imidazole-4-carboxamide | cytosol | 3.5.4.19 | k141_35_45 or k141_35_51 | -
1-(5-phosphoribosyl)-5-[(5-phosphoribosylamino)methylideneamino)imidazole-4-carboxamide isomerase | 1-(5-Phosphoribosyl)-5-[(5-phosphoribosylamino)methylideneamino]imidazole-4-carboxamide ⇌ 5-[(5-phospho-1-deoxyribulos-1-ylamino)methylideneamino]-1-(5-phosphoribosyl)imidazole-4-carboxamide | cytosol | 5.3.1.16 | k141_35_47 | -
Imidazole-glycerol-3-phosphate synthase | L-Glutamine + 5-[(5-phospho-1-deoxyribulos-1-ylamino)methylideneamino]-1-(5-phosphoribosyl)imidazole-4-carboxamide → 5-Amino-1-(5-Phospho-D-ribosyl)imidazole-4-carboxamide + D-erythro-1-(Imidazol-4-yl)glycerol 3-phosphate + L-Glutamate + H+ | cytosol | 2.4.2.-, 4.1.3.- | k141_35_46 or k141_35_48 or (k141_35_46 and k141_35_48) | -
Imidazoleglycerol-phosphate dehydratase | D-erythro-1-(Imidazol-4-yl)glycerol 3-phosphate → H2O + 3-(Imidazol-4-yl)-2-oxopropyl phosphate | cytosol | 4.2.1.19 | k141_35_49 | -
Histidinol-phosphate transaminase | L-Glutamate + 3-(Imidazol-4-yl)-2-oxopropyl phosphate → 2-Oxoglutarate + L-Histidinol phosphate | cytosol | 2.6.1.9 | k141_35_50 or k141_43_29 | -
Histidinol-phosphatase | H2O + L-Histidinol phosphate → L-Histidinol + Phosphate | cytosol | 3.1.3.15 | k141_35_49 | -
Histidinol dehydrogenase, cytosol | H2O + L-Histidinol + 2 NAD+ → 3 H+ + L-Histidine + 2 NADH | cytosol | 1.1.1.23 | k141_35_51 | -
Histidase r | L-Histidine → Ammonium + Urocanate | cytosol | 4.3.1.3 | - | -
Urocanase | H2O + Urocanate → 4-Imidazolone-5-propanoate | cytosol | 4.2.1.49 | - | -
Imidazolonepropionase | 4-Imidazolone-5-propanoate + H2O → N-Formimidoyl-L-glutamate | cytosol | 3.5.2.7 | k141_72_33 | -
Histidinol dehydrogenase | H2O + L-Histidinol + 2 NAD+ → 3 H+ + L-Histidine + 2 NADH | cytosol | 1.1.1.23 | k141_35_51 | -
Histidinol dehydrogenase step (Histidinal forming) | L-Histidinol + NAD+ ⇌ H+ + L-histidinal + NADH | cytosol | - | k141_35_51 | -
Histidinol dehydrogenase (histidine forming) | H2O + L-histidinal + NAD+ → 2 H+ + L-Histidine + NADH | cytosol | - | k141_35_51 | -

Genes: k141_35_52, k141_35_51, k141_35_49, k141_35_50, k141_43_29, k141_35_46, k141_35_48, k141_72_33, k141_35_45, k141_35_44, k141_35_47, k141_72_139